# Glyoxylate and dicarboxylate metabolism - Burkholderia mallei ATCC 23344
KEGG pathway bma00630
Organism: Burkholderia mallei ATCC 23344 (Prokaryotes > Bacteria > Betaproteobacteria > Burkholderia)
The steps and any description are KEGG's general ones. This genome's genes are matched to them by orthology.
Class: Metabolism > Carbohydrate metabolism

[Glyoxylate cycle (module M00012, complete in this genome)]
1) Acetyl-CoA + Oxaloacetate <=> Citrate. Citrate + CoA <=> Acetyl-CoA + H2O + Oxaloacetate (R00351, EC 2.3.3.1, 2.3.3.5). Catalysed by citrate synthase: BMA2258, gltA (BMAA1744); 2-methylcitrate synthase: BMAA1869.
2) Citrate <=> cis-Aconitate. Citrate <=> cis-Aconitate + H2O (R01325, EC 4.2.1.3). Catalysed by aconitate hydratase A / 2-methylisocitrate dehydratase: acnA (BMAA1755).
3) cis-Aconitate <=> Isocitrate. Isocitrate <=> cis-Aconitate + H2O (R01900, EC 4.2.1.3). Catalysed by aconitate hydratase A / 2-methylisocitrate dehydratase: acnA.
4) Isocitrate => Glyoxylate. Isocitrate <=> Succinate + Glyoxylate (R00479, EC 4.1.3.1). Catalysed by isocitrate/methylisocitrate lyase: aceA (BMA1586).
5) Acetyl-CoA + Glyoxylate <=> (S)-Malate. (S)-Malate + CoA <=> Acetyl-CoA + H2O + Glyoxylate (R00472, EC 2.3.3.9). Catalysed by malate synthase: aceB (BMA1590).
6) (S)-Malate <=> Oxaloacetate. (S)-Malate + NAD+ <=> Oxaloacetate + NADH + H+ (R00342, EC 1.1.1.37). Catalysed by malate dehydrogenase: mdh (BMAA1751).

[Further reactions]
* Acetyl-CoA => Acetoacetyl-CoA. 2 Acetyl-CoA <=> CoA + Acetoacetyl-CoA (R00238, EC 2.3.1.9). Catalysed by acetyl-CoA C-acetyltransferase: fadA (BMA0096), BMA1316, phbA (BMA1321).
* Acetoacetyl-CoA => (R)-3-Hydroxybutanoyl-CoA. (R)-3-Hydroxybutanoyl-CoA + NADP+ <=> Acetoacetyl-CoA + NADPH + H+ (R01977, EC 1.1.1.36). Catalysed by acetoacetyl-CoA reductase: phbB-1 (BMA1320), phbB-2 (BMAA0166).
* 2-Phosphoglycolate => Glycolate. 2-Phosphoglycolate + H2O <=> Glycolate + Orthophosphate (R01334, EC 3.1.3.18). Catalysed by phosphoglycolate phosphatase: gph-2 (BMAA0534).
* Glycolate + Oxygen <=> Glyoxylate + Hydrogen peroxide (R00475, EC 1.1.3.15). Catalysed by glycolate dehydrogenase FAD-linked subunit: glcD (BMA2414); glycolate dehydrogenase FAD-binding subunit: glcE (BMA2413); glycolate dehydrogenase iron-sulfur subunit: glcF (BMA2412).
* Hydrogen peroxide => Oxygen. 2 Hydrogen peroxide <=> Oxygen + 2 H2O (R00009, EC 1.11.1.6). Catalysed by catalase: katB (BMAA1223).
* Glyoxylate + L-Glutamate => 2-Oxoglutarate + Glycine. Glycine + 2-Oxoglutarate <=> Glyoxylate + L-Glutamate (R00372, EC 2.6.1.-). Catalysed by 2-aminoadipate transaminase: BMA1952, BMAA0778.
* Glyoxylate => Glycine. L-Alanine + Glyoxylate <=> Pyruvate + Glycine (R00369, EC 2.6.1.-). Catalysed by 2-aminoadipate transaminase: BMA1952, BMAA0778.
* Glycine => L-Serine. 5,10-Methylenetetrahydrofolate + Glycine + H2O <=> Tetrahydrofolate + L-Serine (R00945, EC 2.1.2.1). Catalysed by glycine hydroxymethyltransferase: glyA-1 (BMA2075), glyA-2 (BMAA0471).
* Hydroxypyruvate => D-Glycerate. D-Glycerate + NAD+ <=> Hydroxypyruvate + NADH + H+ (R01388, EC 1.1.1.81). Catalysed by glyoxylate/hydroxypyruvate/2-ketogluconate reductase: BMA0513.
* Hydroxypyruvate => D-Glycerate. D-Glycerate + NADP+ <=> Hydroxypyruvate + NADPH + H+ (R01392, EC 1.1.1.79, 1.1.1.81). Catalysed by glyoxylate/hydroxypyruvate/2-ketogluconate reductase: BMA0513.
* Glycine => Ammonia. Glycine + Tetrahydrofolate + NAD+ <=> 5,10-Methylenetetrahydrofolate + Ammonia + CO2 + NADH + H+ (R01221, EC 1.4.1.27). Catalysed by glycine cleavage system P protein (glycine dehydrogenase): gcvP (BMA2993); dihydrolipoyl dehydrogenase: BMA1050, lpdA (BMA1719), BMAA2010; glycine cleavage system T protein (aminomethyltransferase): gcvT (BMA2994.1); glycine cleavage system H protein: gcvH (BMA2994).
* Oxalate => Formate. Oxalate <=> Formate + CO2 (R00522, EC 4.1.1.2). Catalysed by oxalate decarboxylase: BMAA1259.
* Formate <=> CO2. Formate + NAD+ <=> H+ + CO2 + NADH (R00519, EC 1.17.1.9). Catalysed by formate dehydrogenase major subunit: fdhF (BMA0450); formate dehydrogenase iron-sulfur subunit: BMA0449, fdoH (BMAA1682); formate dehydrogenase subunit delta: BMA0451; formate dehydrogenase subunit gamma: BMA0448, fdoI (BMAA1681).
* Glycolate <=> Glyoxylate. Glycolate + NADP+ <=> Glyoxylate + NADPH + H+ (R00465, EC 1.1.1.79). Catalysed by glyoxylate/hydroxypyruvate/2-ketogluconate reductase: BMA0513.
* Glycolate => Glyoxylate. Glycolate + Acceptor <=> Glyoxylate + Reduced acceptor (R00476, EC 1.1.99.14). Catalysed by glycolate dehydrogenase FAD-linked subunit: glcD; glycolate dehydrogenase FAD-binding subunit: glcE; glycolate dehydrogenase iron-sulfur subunit: glcF.
* L-Glutamate => L-Glutamine. ATP + L-Glutamate + Ammonia <=> ADP + Orthophosphate + L-Glutamine (R00253, EC 6.3.1.2). Catalysed by glutamine synthetase: BMA0656, glnA (BMA1743).
* D-Glycerate => 2-Phospho-D-glycerate. D-Glycerate + ATP <=> 2-Phospho-D-glycerate + ADP (R08572, EC 2.7.1.165). Catalysed by glycerate 2-kinase: glxK (BMA1468).
* Acetate => Acetyl-CoA. ATP + Acetate + CoA <=> AMP + Diphosphate + Acetyl-CoA (R00235, EC 6.2.1.1). Catalysed by acetyl-CoA synthetase: acsA (BMA0802), acs (BMAA1794).
* 4-Hydroxy-2-oxoglutarate <=> Pyruvate + Glyoxylate (R00470, EC 4.1.3.42). Catalysed by 2-dehydro-3-deoxyphosphogluconate aldolase / (4S)-4-hydroxy-2-oxoglutarate aldolase: eda (BMA2445).
* N-Formylderivatives => Formate. N-Formyl-L-glutamate + H2O <=> Formate + L-Glutamate (R00525, EC 3.5.1.68). Catalysed by N-formylglutamate deformylase: hutG (BMA0652).
* N-Formylderivatives => Formate. 10-Formyltetrahydrofolate + H2O <=> Formate + Tetrahydrofolate (R00944, EC 3.5.1.10). Catalysed by formyltetrahydrofolate deformylase: purU-1 (BMA3097), purU-2 (BMAA0482).
* N-Formylderivatives => Formate. L-Formylkynurenine + H2O <=> Formate + L-Kynurenine (R01959, EC 3.5.1.9). Catalysed by arylformamidase: BMA0353.
* meso-Tartaric acid <=> 2-Hydroxy-3-oxosuccinate. meso-Tartaric acid + NAD+ <=> 2-Hydroxy-3-oxosuccinate + NADH + H+ (R02545, EC 1.1.1.93). Catalysed by tartrate dehydrogenase/decarboxylase / D-malate dehydrogenase: ttuC (BMAA0011).
* (R,R)-Tartaric acid <=> 2-Hydroxy-3-oxosuccinate. (R,R)-Tartaric acid + NAD+ <=> 2-Hydroxy-3-oxosuccinate + NADH + H+ (R06180, EC 1.1.1.93). Catalysed by tartrate dehydrogenase/decarboxylase / D-malate dehydrogenase: ttuC.

[Compounds on the reference map, across all species]
Oxygen; CO2; Ammonia; Pyruvate; Acetyl-CoA; L-Glutamate; 2-Oxoglutarate; Hydrogen peroxide; Acetate; Oxaloacetate; Glycine; Succinate; Glyoxylate; L-Aspartate; Formate; L-Glutamine; L-Serine; Succinyl-CoA; Propanoyl-CoA; Glycerone phosphate; Butanoyl-CoA; (S)-Malate; Citrate; Glycolate; Hydroxypyruvate; 3-Phospho-D-glycerate; Oxalate; D-Glycerate; Glycolaldehyde; Isocitrate; Oxalyl-CoA; Acetoacetyl-CoA; cis-Aconitate; meso-Tartaric acid; 2-Phospho-D-glycerate; (S)-Methylmalonyl-CoA; Formyl-CoA; Crotonoyl-CoA; Pentanoyl-CoA; (R,R)-Tartaric acid; Dihydroxyfumarate; 2-Phosphoglycolate; 4-Hydroxy-2-oxoglutarate; 2-Hydroxy-3-oxopropanoate; D-Ribulose 1,5-bisphosphate; (R)-Methylmalonyl-CoA; Ethylene glycol; Mesaconate; 3-Ethylmalate; 3-Oxalomalate; 3-Propylmalate; Formyl phosphate; 2-Hydroxy-3-oxoadipate; 2-Hydroxy-3-oxosuccinate; trans-2,3-Epoxysuccinate; (R)-3-Hydroxybutanoyl-CoA; L-threo-3-Methylaspartate; L-Malyl-CoA; Iminoaspartate; L-erythro-3-Methylmalyl-CoA; 2-Methylfumaryl-CoA; N-Formylderivatives; (2S)-Ethylmalonyl-CoA; (2S)-Methylsuccinyl-CoA; D-erythro-3-Hydroxyaspartate; (2R)-Ethylmalonyl-CoA; D-Ribulose 1-phosphate

[Modules complete in this genome]
* Glyoxylate cycle (M00012)
* Glycine cleavage system (M00621)

[Related pathways]
* Glycolysis / Gluconeogenesis; Citrate cycle (TCA cycle); Pentose phosphate pathway; Ascorbate and aldarate metabolism; Fatty acid degradation; Purine metabolism; Alanine, aspartate and glutamate metabolism; Glycine, serine and threonine metabolism; Cysteine and methionine metabolism; Pyruvate metabolism; Carbon fixation by Calvin cycle; Vitamin B6 metabolism; Nitrogen metabolism
